Arginine and proline metabolism in Homo sapiens
Subsystem of Generic genome-scale metabolic model of Homo sapiens (QuantitativeBiology/ai-hackathon-humangem), a genome-scale metabolic model of Homo sapiens. It holds 98 reactions and 56 genes.

- 2,3-diketo-5-methylthiopentyl-1-phosphate + H2O + O2 -> 4-methylthio-2-oxobutanoic acid + formate + 2 H+ + Pi in the cytosol. 2, 3-Diketo-5-Methylthio-1-Phosphopentane Degradation Reaction, no gene assigned. PMID 2543672.
- D-proline + FAD -> 1-pyrroline-2-carboxylate + FADH2 + H+ in the peroxisome. D-Proline Oxidase, Perixosomal (EC 1.4.3.3), encoded by DAO. PMID 16141519.
- H2O + N4-acetylaminobutanal + NAD+ -> 4-acetamidobutanoate + 2 H+ + NADH in the mitochondria. N4-Acetylaminobutanal:NAD+ Oxidoreductase, Mitochondrial (EC 1.2.1.88), encoded by ALDH2 or ALDH1B1 or ALDH4A1.
- AKG + O2 + proline -> CO2 + succinate + trans-4-hydroxy-L-proline in the endoplasmic reticulum. prolyl 4-hydroxylase (AKG) (EC 1.14.11.2), encoded by (P4HA1 and P4HB) or (P4HA2 and P4HB). PMID 12714038, 2543975, 3034602.
- arginine + 2 NADPH + 2 O2 -> citrulline + 2 H2O + 2 NADP+ + NO in the cytosol. L-Arginine, NADPH:Oxygen Oxidoreductase (Nitric-Oxide-Forming) (EC 1.14.13.39), encoded by NOS2 or NOS1 or NOS3. PMID 11125020, 7515853.
- citrulline + H+ + Pi <-> carbamoyl-phosphate + ornithine in the mitochondria. Carbamoyl-phosphate:L-ornithine carbamoyltransferase (EC 2.1.3.3), encoded by OTC. PMID 12788037, 893420.
- AKG + ornithine <-> glutamate + L-glutamate 5-semialdehyde in the mitochondria. L-Ornithine:2-oxo-acid aminotransferase (EC 2.6.1.13), encoded by OAT. PMID 11465067, 3816496, 6819292.
- glutamate + 2 H+ + NADH <-> H2O + L-glutamate 5-semialdehyde + NAD+ in the mitochondria. L-glutamate gamma-semialdehyde:NAD+ oxidoreductase (EC 1.2.1.88), encoded by ALDH4A1. PMID 1286669, 2211729.
- 1-pyrroline-5-carboxylate + H+ + H2O <-> L-glutamate 5-semialdehyde in the mitochondria. 1-pyrroline-5-carboxylate hydration (spontaneous), no gene assigned. PMID 1286669, 2211729, 8621661.
- ATP + glutamate -> ADP + glutamyl-5-phosphate in the mitochondria. ATP:L-glutamate 5-phosphotransferase (EC 2.7.2.11), encoded by ALDH18A1. PMID 10736367, 8761662.
- glutamyl-5-phosphate + H+ + NADPH -> L-glutamate 5-semialdehyde + NADP+ + Pi in the mitochondria. L-glutamate-5-semialdehyde:NADP+ 5-oxidoreductase (phosphorylating) (EC 1.2.1.41), encoded by ALDH18A1. PMID 10736367, 8761662.
- acetyl-CoA + glutamate -> CoA + H+ + N-acetyl-L-glutamate in the mitochondria. acetyl-CoA:L-glutamate N-acetyltransferase (EC 2.3.1.1), encoded by NAGS.
- arginine + H2O -> ornithine + urea in the cytosol. L-Arginine amidinohydrolase (EC 3.5.3.1), encoded by ARG1. PMID 12055339, 3583682, 743206, 9144563.
- H+ + ornithine -> CO2 + putrescine in the cytosol. L-ornithine carboxy-lyase (putrescine-forming) (EC 4.1.1.17), encoded by ODC1. PMID 10623504, 15670771, 6853503, 8608396.
- putrescine + S-adenosylmethioninamine -> 5-methylthioadenosine + H+ + spermidine in the cytosol. S-adenosylmethioninamine:putrescine 3-aminopropyltransferase (EC 2.5.1.16), encoded by SRM. PMID 2730590, 3109311.
- 5-methylthioadenosine + Pi -> adenine + methylthioribose-1p in the cytosol. S-methyl-5'-thioadenosine:phosphate S-methyl-5-thio-alpha-D-ribosyl-transferase (EC 2.4.2.28), encoded by MTAP. PMID 1903946, 415762, 5378381, 7732755.
- S-adenosylmethioninamine + spermidine -> 5-methylthioadenosine + H+ + spermine in the cytosol. S-adenosylmethioninamine:spermidine 3-aminopropyltransferase (EC 2.5.1.16, 2.5.1.22), encoded by SMS or SRM. PMID 2730590, 3109311.
- CoA + H+ + N1-acetylspermine <-> acetyl-CoA + spermine in the cytosol. diamine N-acetyltransferase (N1-acetylspermine) (EC 2.3.1.57), encoded by SAT1 or SAT2. PMID 10978316.
- CoA + H+ + N1-acetylspermidine <-> acetyl-CoA + spermidine in the cytosol. diamine N-acetyltransferase (N1-acetylspermidine) (EC 2.3.1.57), encoded by SAT1 or SAT2. PMID 10978316.
- CoA + H+ + N8-acetylspermidine <-> acetyl-CoA + spermidine in the cytosol. N8-acetylspermidine to spermidine conversion, no gene assigned.
- CoA + H+ + N1,N12-diacetylspermine <-> acetyl-CoA + N1-acetylspermine in the cytosol. N1,N12-diacetylspermine to N1-acetylspermine conversion, no gene assigned.
- CoA + H+ + N1,N8-diacetylspermidine <-> acetyl-CoA + N1-acetylspermidine in the cytosol. N1,N8-diacetylspermidine to N1-acetylspermidine conversion, no gene assigned.
- acetyl-CoA + putrescine -> CoA + H+ + N-acetylputrescine in the cytosol. acetyl-CoA:putrescine N-acetyltransferase (EC 2.3.1.57), encoded by SAT1 or SAT2.
- H2O + N-acetylputrescine + O2 -> H+ + H2O2 + N4-acetylaminobutanal + NH3 in the cytosol. N-Acetylputrescine:oxygen oxidoreductase(deaminating)(flavin-containing) (EC 1.4.3.4), encoded by AOC1 or MAOB or AOC3 or AOC2 or MAOA.
- H2O + N4-acetylaminobutanal + NAD+ -> 4-acetamidobutanoate + 2 H+ + NADH in the cytosol. N4-Acetylaminobutanal:NAD+ oxidoreductase (EC 1.2.1.3), encoded by ALDH3A2 or ALDH2 or ALDH1B1 or ALDH9A1 or ALDH7A1.
- H2O + N1-acetylspermidine + O2 -> acetamidopropanal + H2O2 + putrescine in the cytosol. N1-acetylspermidine:oxygen oxidoreductase (3-acetamidopropanal-forming) (EC 1.5.3.13, 1.5.3.16), encoded by SMOX or PAOX. PMID 11454677, 9359869, 11454677, 9359869, 9359869, 11454677, 11454677, 9359869, 9359869, 11454677, 11454677, 9359869, 11454677, 9359869, 11454677, 9359869, 9359869, 11454677, 11454677, 9359869.
- H2O + O2 + putrescine -> 4-aminobutanal + H+ + H2O2 + NH3 in the cytosol. Putrescine:oxygen oxidoreductase (deaminating) (EC 1.4.3.22), encoded by AOC1 or AOC2.
- H2O + N1-acetylspermine + O2 -> acetamidopropanal + H2O2 + spermidine in the cytosol. N1-acetylspermine:oxygen oxidoreductase (3-acetamidopropanal-forming) (EC 1.5.3.13, 1.5.3.16), encoded by SMOX or PAOX. PMID 11454677, 9359869, 9359869, 11454677, 11454677, 9359869, 11454677, 9359869, 11454677, 9359869, 11454677, 9359869, 9359869, 11454677, 11454677, 9359869, 9359869, 11454677, 11454677, 9359869.
- H2O + O2 + spermidine -> H+ + H2O2 + NH3 + spermidine monoaldehyde 1 in the cytosol. primary-amine oxidase (spermidine) (EC 1.4.3.21, 1.4.3.22), encoded by AOC1 or AOC3 or AOC2. PMID 10047787, 7040832.
- H2O + O2 + spermidine monoaldehyde 1 -> H+ + H2O2 + NH3 + spermidine dialdehyde in the cytosol. primary-amine oxidase (spermidine monoaldehyde 1) (EC 1.4.3.21, 1.4.3.22), encoded by AOC1 or AOC3 or AOC2. PMID 7040832, 10047787.
- H2O + NAD+ + spermidine monoaldehyde 1 -> 2 H+ + NADH + putreanine in the cytosol. fatty acyl-CoA reductase (spermidine monoaldehyde 1) (EC 1.2.1.-), encoded by FAR1. PMID 7040832, 10047787.
- H2O + O2 + spermidine -> H+ + H2O2 + NH3 + spermidine monoaldehyde 2 in the cytosol. primary-amine oxidase (spermidine) (EC 1.4.3.21, 1.4.3.22), encoded by AOC1 or AOC3 or AOC2. PMID 7040832, 10047787.
- H2O + O2 + spermidine monoaldehyde 2 -> H+ + H2O2 + NH3 + spermidine dialdehyde in the cytosol. primary-amine oxidase (spermidine monoaldehyde 2) (EC 1.4.3.21, 1.4.3.22), encoded by AOC1 or AOC3 or AOC2. PMID 10047787, 7040832.
- H2O + NAD+ + spermidine monoaldehyde 2 -> 2 H+ + isoputreanine + NADH in the cytosol. spermidine monoaldehyde 2 oxidation (EC 1.2.1.-), encoded by ALDH8A1 or FAR1. PMID 7040832, 10047787.
- dehydrospermidine + H+ + NADH <-> NAD+ + spermidine in the cytosol. spermidine:NAD+ oxidoreductase (EC 2.5.1.46), encoded by DHPS. PMID 9188485, 9188485, 9188485, 9188485.
- 1,3-diaminopropane + deoxyhypusine <-> lysine + spermidine in the cytosol. deoxyhypusine synthase (1,3-diaminopropane) (EC 2.5.1.46), encoded by DHPS. PMID 9188485, 9188485, 9188485, 9188485.
- H2O + O2 + spermine -> H+ + H2O2 + NH3 + spermine monoaldehyde in the cytosol. primary-amine oxidase (spermine) (EC 1.4.3.21, 1.4.3.22), encoded by AOC1 or AOC3 or AOC2. PMID 7040832, 10047787.
- H2O + O2 + spermine monoaldehyde -> H+ + H2O2 + NH3 + spermine dialdehyde in the cytosol. primary-amine oxidase (spermine monoaldehyde) (EC 1.4.3.21, 1.4.3.22), encoded by AOC1 or AOC3 or AOC2. PMID 10047787, 7040832.
- 2 H+ + NADH + spermic acid 1 <-> H2O + NAD+ + spermine monoaldehyde in the cytosol. spermic acid 1 reduction (EC 1.2.1.-), encoded by ALDH8A1 or FAR1. PMID 10047787, 7040832.
- H2O + N-acetylornithine <-> acetate + ornithine in the cytosol. N2-Acetyl-L-ornithine amidohydrolase (EC 3.5.1.14), encoded by ACY1.
- 1-pyrroline-5-carboxylate + H+ + H2O <-> L-glutamate 5-semialdehyde in the cytosol. 1-pyrroline-5-carboxylate hydration (spontaneous), no gene assigned.
- arginine + H2O -> citrulline + H+ + NH3 in the cytosol. L-Arginine iminohydrolase (EC 3.5.3.6), no gene assigned.
- 1-pyrroline-5-carboxylate + 2 H+ + NADPH -> NADP+ + proline in the cytosol. L-Proline:NADP+ 5-oxidoreductase (EC 1.5.1.2), encoded by PYCR3 or PYCR2. PMID 12514185, 2722838, 3768405, 6250440.
- AKG + O2 + proline -> CO2 + succinate + trans-4-hydroxy-L-proline in the cytosol. L-Proline,2-oxoglutarate:oxygen oxidoreductase (4-hydroxylating) (EC 1.14.11.2), encoded by P4HA2 or P4HA1 or P4HA3.
- NAD+ + trans-4-hydroxy-L-proline -> 2 H+ + L-1-pyrroline-3-hydroxy-5-carboxylate + NADH in the cytosol. trans-4-Hydroxy-L-proline:NAD+ 5-oxidoreductase (EC 1.5.1.2), encoded by PYCR3 or PYCR2 or PYCR1. PMID 12514185, 3768405, 6250440, 675382.
- NADP+ + trans-4-hydroxy-L-proline -> 2 H+ + L-1-pyrroline-3-hydroxy-5-carboxylate + NADPH in the cytosol. trans-4-Hydroxy-L-proline:NADP+ 5-oxidoreductase (EC 1.5.1.2), encoded by PYCR3 or PYCR2 or PYCR1. PMID 12514185, 3768405, 6250440, 675382.
- 1-pyrroline-5-carboxylate + 2 H+ + NADH -> NAD+ + proline in the cytosol. L-Proline:NAD+ 5-oxidoreductase (EC 1.5.1.2), encoded by PYCR3 or PYCR2. PMID 12376638, 12514185, 16730026, 3768405, 6250440, 9003320.
- CO2 + H2O <-> H+ + HCO3- in the mitochondria. carbonate hydro-lyase (carbon-dioxide-forming) (EC 4.2.1.1), encoded by CA5B or CA5A.
- H+ + SAM -> CO2 + S-adenosylmethioninamine in the cytosol. adenosylmethionine decarboxylase (SAM) (EC 4.1.1.50), encoded by AMD1. PMID 1764068.
- arginine + H+ + NADPH + O2 <-> H2O + N-(omega)-hydroxyarginine + NADP+ in the cytosol. L-arginine,NADPH:oxygen oxidoreductase (N-(omega)-hydroxyarginine-forming) (EC 1.14.13.39), encoded by NOS2 or NOS1 or NOS3. PMID 11125020, 7515853.
- 2 N-(omega)-hydroxyarginine + NADPH + 2 O2 -> 2 citrulline + H+ + 2 H2O + NADP+ + 2 NO in the cytosol. N-(omega)-Hydroxyarginine,NADPH:oxygen oxidoreductase (nitric-oxide-forming) (EC 1.14.13.39), encoded by NOS2 or NOS1 or NOS3.
- arginine + H+ -> agmatine + CO2 in the mitochondria. L-arginine carboxy-lyase (agmatine-forming) (EC 4.1.1.19), no gene assigned. PMID 10800966, 14738999.
- agmatine + H2O -> putrescine + urea in the mitochondria. Agmatine amidinohydrolase (EC 3.5.3.11), encoded by AGMAT. PMID 11804860, 14648699.
- H+ + ornithine -> CO2 + putrescine in the extracellular. L-ornithine carboxy-lyase (putrescine-forming) (EC 4.1.1.17), encoded by ODC1. PMID 10623504, 15670771, 6853503, 8608396.
- H2O + O2 + putrescine -> 4-aminobutanal + H+ + H2O2 + NH3 in the extracellular. Putrescine:oxygen oxidoreductase (deaminating) (EC 1.4.3.10, 1.4.3.21, 1.4.3.22), encoded by AOC1 or AOC3 or AOC2. PMID 12072962, 15795708, 17006978, 6403048.
- creatine + H+ + SAH <-> guanidinoacetate + SAM in the cytosol. S-Adenosyl-L-methionine:guanidinoacetate N-methyltransferase (EC 2.1.1.2), encoded by GAMT. PMID 11165387, 12969151, 13192118, 15465786, 8547310.
- H2O + O2 + spermine -> H+ + H2O2 + NH3 + spermine monoaldehyde in the extracellular. primary-amine oxidase (spermine) (EC 1.4.3.21, 1.4.3.22), encoded by AOC1 or AOC3 or AOC2. PMID 7040832, 10047787.
- H2O + O2 + spermine monoaldehyde -> H+ + H2O2 + NH3 + spermine dialdehyde in the extracellular. primary-amine oxidase (spermine monoaldehyde) (EC 1.4.3.21, 1.4.3.22), encoded by AOC1 or AOC3 or AOC2. PMID 10047787, 7040832.
- H2O + O2 + spermidine -> H+ + H2O2 + NH3 + spermidine monoaldehyde 1 in the extracellular. primary-amine oxidase (spermidine) (EC 1.4.3.21, 1.4.3.22), encoded by AOC1 or AOC3 or AOC2. PMID 10047787, 7040832.
- H2O + O2 + spermidine monoaldehyde 1 -> H+ + H2O2 + NH3 + spermidine dialdehyde in the extracellular. primary-amine oxidase (spermidine monoaldehyde 1) (EC 1.4.3.21, 1.4.3.22), encoded by AOC1 or AOC3 or AOC2. PMID 7040832, 10047787.
- H2O + O2 + spermidine -> H+ + H2O2 + NH3 + spermidine monoaldehyde 2 in the extracellular. primary-amine oxidase (spermidine) (EC 1.4.3.21, 1.4.3.22), encoded by AOC1 or AOC3 or AOC2. PMID 7040832, 10047787.
- H2O + O2 + spermidine monoaldehyde 2 -> H+ + H2O2 + NH3 + spermidine dialdehyde in the extracellular. primary-amine oxidase (spermidine monoaldehyde 2) (EC 1.4.3.21, 1.4.3.22), encoded by AOC1 or AOC3 or AOC2. PMID 10047787, 7040832.
- 1-pyrroline + H2O <-> 4-aminobutanal in the mitochondria. 4-aminobutanal to 1-pyrroline conversion, no gene assigned. PMID 7040832, 10047787.
- 4-aminobutanal + H2O + NADP+ -> 4-aminobutyrate + 2 H+ + NADPH in the mitochondria. 4-Aminobutyraldehyde:NAD+ oxidoreductase (EC 1.2.1.3), encoded by ALDH3A2 or ALDH2 or ALDH1B1 or ALDH9A1 or ALDH7A1. PMID 10467734, 11790142, 4817964, 8155713, 8645224, 8786138.
- CoA + H+ + N1,N12-diacetylspermine <-> acetyl-CoA + N1-acetylspermine in the peroxisome. N1,N12-diacetylspermine to N1-acetylspermine conversion, no gene assigned.
- CoA + H+ + N1-acetylspermine <-> acetyl-CoA + spermine in the peroxisome. diamine N-acetyltransferase (N1-acetylspermine) (EC 2.3.1.57), encoded by SAT1 or SAT2. PMID 10978316.
- CoA + H+ + N1-acetylspermidine <-> acetyl-CoA + spermidine in the peroxisome. diamine N-acetyltransferase (N1-acetylspermidine) (EC 2.3.1.57), encoded by SAT1 or SAT2. PMID 10978316.
- FAD + H2O + spermidine -> FADH2 + H+ + NH3 + spermidine monoaldehyde 1 in the peroxisome. primary-amine oxidase (spermidine) (EC 1.4.3.21, 1.4.3.22), encoded by AOC1 or AOC3 or AOC2. PMID 10047787, 7040832.
- FAD + H2O + spermidine monoaldehyde 1 -> FADH2 + H+ + NH3 + spermidine dialdehyde in the peroxisome. primary-amine oxidase (spermidine monoaldehyde 1) (EC 1.4.3.21, 1.4.3.22), encoded by AOC1 or AOC3 or AOC2. PMID 7040832, 10047787.
- FAD + H2O + spermidine -> FADH2 + H+ + NH3 + spermidine monoaldehyde 2 in the peroxisome. primary-amine oxidase (spermidine) (EC 1.4.3.21, 1.4.3.22), encoded by AOC1 or AOC3 or AOC2. PMID 7040832, 10047787.
- FAD + H2O + spermidine monoaldehyde 2 -> FADH2 + H+ + NH3 + spermidine dialdehyde in the peroxisome. primary-amine oxidase (spermidine monoaldehyde 2) (EC 1.4.3.21, 1.4.3.22), encoded by AOC1 or AOC3 or AOC2. PMID 10047787, 7040832.
- FAD + H2O + spermine -> FADH2 + H+ + NH3 + spermine monoaldehyde in the peroxisome. primary-amine oxidase (spermine) (EC 1.4.3.21, 1.4.3.22), encoded by AOC1 or AOC3 or AOC2. PMID 7040832, 10047787.
- FAD + H2O + spermine monoaldehyde -> FADH2 + H+ + NH3 + spermine dialdehyde in the peroxisome. primary-amine oxidase (spermine monoaldehyde) (EC 1.4.3.21, 1.4.3.22), encoded by AOC1 or AOC3 or AOC2. PMID 10047787, 7040832.
- FAD + H2O + N1-acetylspermine -> acetamidopropanal + FADH2 + spermidine in the peroxisome. N1-acetylspermine:oxygen oxidoreductase (3-acetamidopropanal-forming) (EC 1.5.3.13, 1.5.3.16), encoded by SMOX or PAOX. PMID 11454677, 9359869, 9359869, 11454677, 11454677, 9359869, 11454677, 9359869, 11454677, 9359869, 11454677, 9359869, 9359869, 11454677, 11454677, 9359869, 9359869, 11454677, 11454677, 9359869.
- H2O + N1,N12-diacetylspermine + O2 -> acetamidopropanal + H2O2 + N1-acetylspermidine in the cytosol. N(1)-acetylpolyamine oxidase (N1,N12-diacetylspermine) (EC 1.5.3.13, 1.5.3.16), encoded by SMOX or PAOX. PMID 11454677, 9359869, 9359869, 9359869, 11454677, 9359869, 11454677, 11454677, 9359869, 9359869, 11454677, 9359869, 11454677, 11454677, 9359869, 11454677, 9359869, 11454677, 9359869, 11454677.
- FAD + H2O + N1,N12-diacetylspermine -> acetamidopropanal + FADH2 + N1-acetylspermidine in the peroxisome. N(1)-acetylpolyamine oxidase (N1,N12-diacetylspermine) (EC 1.5.3.13, 1.5.3.16), encoded by SMOX or PAOX. PMID 11454677, 9359869, 9359869, 9359869, 11454677, 9359869, 11454677, 11454677, 9359869, 9359869, 11454677, 9359869, 11454677, 11454677, 9359869, 11454677, 9359869, 11454677, 9359869, 11454677.
- FAD + H2O + N1-acetylspermidine -> acetamidopropanal + FADH2 + putrescine in the peroxisome. N1-acetylspermidine:oxygen oxidoreductase (3-acetamidopropanal-forming) (EC 1.5.3.13, 1.5.3.16), encoded by SMOX or PAOX. PMID 11454677, 9359869, 11454677, 9359869, 9359869, 11454677, 11454677, 9359869, 9359869, 11454677, 11454677, 9359869, 11454677, 9359869, 11454677, 9359869, 9359869, 11454677, 11454677, 9359869.
- 1,3-diaminopropane + 1-pyrroline <-> dehydrospermidine in the cytosol. deoxyhypusine synthase (1,3-diaminopropane) (EC 2.5.1.46), encoded by DHPS. PMID 9188485, 9188485, 9188485, 9188485.
- arginine + H2O -> ornithine + urea in the mitochondria. L-Arginine amidinohydrolase (EC 3.5.3.1), encoded by ARG2.
- ADP + creatine-phosphate + H+ <-> ATP + creatine in the mitochondria. creatine kinase (creatine-phosphate) (EC 2.7.3.2), encoded by CKM or CKMT2 or CKB or CKMT1A or CKMT1B.
- creatine-phosphate -> creatinine + Pi in the cytosol. creatine-phosphate to creatinine conversion, no gene assigned.
- FAD + sarcosine + THF -> 5,10-methylene-THF + FADH2 + glycine in the mitochondria. sarcosine dehydrogenase (sarcosine) (EC 1.5.8.3), encoded by SARDH.
- D-proline + O2 -> 1-pyrroline-2-carboxylate + H+ + H2O2 in the cytosol. D-Proline:oxygen oxidoreductase (EC 1.4.3.3), encoded by DAO.
- AKG + L-erythro-4-hydroxyglutamate -> 4-hydroxy-2-oxoglutarate + glutamate in the cytosol. L-Erythro-4-Hydroxyglutamate:2-Oxoglutarate Aminotransferase (EC 2.6.1.1), encoded by GOT1. PMID 13948827.
- 1-pyrroline-5-carboxylate + 2 H+ + NADH -> NAD+ + proline in the mitochondria. L-Proline:NAD+ 5-oxidoreductase (EC 1.5.1.2), encoded by PYCR2 or PYCR1.
- proline + ubiquinone -> 1-pyrroline-5-carboxylate + H+ + ubiquinol in the mitochondria. L-proline:ubiquinone oxidoreductase (EC 1.5.5.2), encoded by PRODH. PMID 18506409, 28990412.
- 1-pyrroline-5-carboxylate + 2 H+ + NADPH -> NADP+ + proline in the mitochondria. L-Proline:NADP+ 5-oxidoreductase (EC 1.5.1.2), encoded by PYCR2 or PYCR1.
- AKG + O2 + proline -> CO2 + succinate + trans-4-hydroxy-L-proline in the mitochondria. L-Proline,2-oxoglutarate:oxygen oxidoreductase (4-hydroxylating) (EC 1.14.11.2), encoded by P4HA2 or P4HA1 or P4HA3.
- NAD+ + trans-4-hydroxy-L-proline -> 2 H+ + L-1-pyrroline-3-hydroxy-5-carboxylate + NADH in the mitochondria. trans-4-Hydroxy-L-proline:NAD+ 5-oxidoreductase (EC 1.5.1.2), encoded by PYCR3 or PYCR2 or PYCR1. PMID 12514185, 3768405, 6250440, 675382.
- 2 H2O + L-1-pyrroline-3-hydroxy-5-carboxylate + NAD+ -> H+ + L-erythro-4-hydroxyglutamate + NADH in the mitochondria. L-1-pyrroline-3-hydroxy-5-carboxylate:NAD+ oxidoreductase (EC 1.2.1.88), encoded by ALDH4A1. PMID 1286669, 15535970, 2211729.
- AKG + L-erythro-4-hydroxyglutamate -> 4-hydroxy-2-oxoglutarate + glutamate in the mitochondria. L-erythro-4-hydroxyglutamate:2-oxoglutarate aminotransferase (EC 2.6.1.1, 2.6.1.23), encoded by GOT1 or GOT2.
- 4-hydroxy-2-oxoglutarate -> glyoxalate + pyruvate in the mitochondria. 4-hydroxy-2-oxoglutarate glyoxylate-lyase (pyruvate-forming) (EC 4.1.3.16), encoded by HOGA1.
- 2 H+ + L-erythro-4-hydroxyglutamate + NADH <-> H2O + L-4-hydroxyglutamate semialdehyde + NAD+ in the mitochondria. L-erythro-4-Hydroxyglutamate:NAD+ oxidoreductase (EC 1.2.1.88), encoded by ALDH4A1.
- H+ + H2O + L-1-pyrroline-3-hydroxy-5-carboxylate <-> L-4-hydroxyglutamate semialdehyde in the mitochondria. L-1-pyrroline-3-hydroxy-5-carboxylate hydration (spontaneous), no gene assigned.
- L-erythro-4-hydroxyglutamate + OAA -> 4-hydroxy-2-oxoglutarate + aspartate in the mitochondria. D-aspartate:2-oxoglutarate aminotransferase (EC 2.6.1.21), encoded by GOT2.
- 2 H2O + L-1-pyrroline-3-hydroxy-5-carboxylate + NADP+ -> H+ + L-erythro-4-hydroxyglutamate + NADPH in the mitochondria. L-1-pyrroline-3-hydroxy-5-carboxylate:NADP+ oxidoreductase (EC 1.2.1.88), encoded by ALDH4A1. PMID 1286669, 2211729.
- NADP+ + trans-4-hydroxy-L-proline -> 2 H+ + L-1-pyrroline-3-hydroxy-5-carboxylate + NADPH in the mitochondria. trans-4-Hydroxy-L-proline:NADP+ 5-oxidoreductase (EC 1.5.1.2), encoded by PYCR3 or PYCR2 or PYCR1. PMID 12514185, 3768405, 6250440, 675382.
- trans-4-hydroxy-L-proline + ubiquinone -> H+ + L-1-pyrroline-3-hydroxy-5-carboxylate + ubiquinol in the mitochondria. trans-4-Hydroxy-L-proline:ubiquinone oxidoreductase (EC 1.5.5.3), encoded by PRODH2. PMID 25697095.

Genes: DAO, ALDH2, ALDH1B1, ALDH4A1, P4HA1, P4HB, P4HA2, NOS2, NOS1, NOS3, OAT, OTC, ARG1, PYCR3, PYCR2, PYCR1, PRODH, ALDH18A1, CA5B, CA5A, AMD1, SRM, SMS, ODC1, AOC1, AOC3, AOC2, AGMAT, GAMT, ALDH3A2, ALDH9A1, ALDH7A1, P4HA3, GOT1, GOT2, HOGA1, MTAP, SAT1, SAT2, FAR1, ALDH8A1, SMOX, PAOX, DHPS, NAGS, ACY1, ARG2, CKM, CKMT2, CKB, CKMT1A, CKMT1B, SARDH, MAOB, MAOA, PRODH2